One subsystem of Path2Models BMID000000141384, a genome-scale metabolic model of Thermanaerovibrio acidaminovorans (strain ATCC 49978 / DSM 6589 / Su883): 17 reactions and 13 genes.
The model assigns no subsystems; reactions are grouped by the KEGG pathway of their KEGG reaction, so a group may be only a fragment of its pathway. Arrows are two-way because the pipeline did not curate directions.

1. 7,8-dihydropteroate:L-glutamate ligase (ADP-forming), EC 6.3.2.12, 6.3.2.17
   H(+) + dihydrofolate(2-) + ADP + phosphate <-> ATP + L-glutamate + 7,8-dihydropteroate  (intracellular)
   Genes: Taci_0949 or MetaCyc_GH4K_977_MONOMER

2. 2-amino-4-hydroxy-6-hydroxymethyl-7,8-dihydropteridine-diphosphate:4-aminobenzoate 2-amino-4-hydroxydihydropteridine-6-methenyltransferase, EC 2.5.1.15
   2-Amino-4-hydroxy-6-hydroxymethyl-7,8-dihydropteridine diphosphate + 4-aminobenzoate <-> diphosphate(3-) + 7,8-dihydropteroate  (intracellular)
   Genes: Taci_0619 or MetaCyc_GH4K_623_MONOMER

3. 2-amino-4-hydroxy-6-hydroxymethyl-7,8-dihydropteridine:4-aminobenzoate 2-amino-4-hydroxydihydropteridine-6-methenyltransferase, EC 2.5.1.15
   H2O + 7,8-dihydropteroate <-> 4-aminobenzoate + 2-amino-6-(hydroxymethyl)-7,8-dihydropteridin-4-ol  (intracellular)
   Genes: Taci_0619

4. ATP:2-amino-4-hydroxy-6-hydroxymethyl-7,8-dihydropteridine 6'-pyrophosphotransferase, EC 2.7.6.3
   H(+) + 2-Amino-4-hydroxy-6-hydroxymethyl-7,8-dihydropteridine diphosphate + AMP <-> ATP + 2-amino-6-(hydroxymethyl)-7,8-dihydropteridin-4-ol  (intracellular)
   Genes: Taci_0618 or MetaCyc_GH4K_622_MONOMER

5. 2-amino-4-hydroxy-6-(D-erythro-1,2,3-trihydroxypropyl)-7,8-dihydropteridine glycolaldehyde-lyase, EC 4.1.2.25
   7,8-dihydroneopterin <-> glycolaldehyde + 2-amino-6-(hydroxymethyl)-7,8-dihydropteridin-4-ol  (intracellular)
   Genes: Taci_0793 or MetaCyc_GH4K_803_MONOMER

6. 4-amino-4-deoxychorismate pyruvate-lyase, EC 4.1.3.38
   H(+) + pyruvate + 4-aminobenzoate <-> 4-amino-4-deoxychorismate(1-)  (intracellular)
   Genes: MetaCyc_GH4K_936_MONOMER

7. chorismate:L-glutamine aminotransferase, EC 2.6.1.85
   chorismate(2-) + L-glutamine zwitterion <-> 4-amino-4-deoxychorismate(1-) + L-glutamate  (intracellular)

8. Tetrahydrofolyl-[Glu](n):L-glutamate gamma-ligase (ADP-forming), EC 6.3.2.17
   Tetrahydrofolyl-[Glu](n) + ATP + L-glutamate <-> Tetrahydrofolyl-[Glu](n) + ADP + phosphate  (intracellular)
   Genes: Taci_0949

9. Tetrahydrofolate:L-glutamate gamma-ligase (ADP-forming), EC 6.3.2.17
   ATP + (6S)-5,6,7,8-tetrahydrofolate + L-glutamate <-> a tetrahydrofolate-glutamate + ADP + phosphate  (intracellular)
   Genes: Taci_0949

10. GTP 8,9-lyase (cyclic pyranopterin monophosphate-forming), EC 4.1.99.18
   H2O + GTP <-> diphosphate(3-) + cyclic pyranopterin monophosphate hydrate  (intracellular)
   Genes: Taci_0882 or Taci_0883

11. R04638, EC 3.6.1.-, 3.6.1.n4
   H2O + 7,8-dihydroneopterin 3'-triphosphate(4-) <-> H(+) + diphosphate(3-) + 7,8-dihydroneopterin 3'-phosphate(2-)  (intracellular)

12. R04621, EC 3.6.1.-
   phosphate + 7,8-dihydroneopterin <-> 7,8-dihydroneopterin 3'-phosphate(2-) + H2O  (intracellular)

13. 5,6,7,8-tetrahydrofolate:NADP+ oxidoreductase, EC 1.5.1.3
   H(+) + dihydrofolate(2-) + NADPH <-> NADP(+) + (6S)-5,6,7,8-tetrahydrofolate  (intracellular)

14. 7-aminomethyl-7-carbaguanine:NADP+ oxidoreductase, EC 1.7.1.13
   3 H(+) + 7-cyano-7-deazaguanine + 2 NADPH <-> 7-ammoniomethyl-7-deazaguanine + 2 NADP(+)  (intracellular)

15. 2-Amino-4-hydroxy-6-(erythro-1,2,3-trihydroxypropyl) dihydropteridine triphosphate phosphohydrolase (alkaline optimum), EC 3.1.3.1
   3 H2O + 7,8-dihydroneopterin 3'-triphosphate(4-) <-> 2 H(+) + 3 phosphate + 7,8-dihydroneopterin  (intracellular)
   Genes: Taci_0198

16. 2-amino-4-hydroxy-6-(erythro-1,2,3-trihydroxypropyl) dihydropteridine triphosphate lyase, EC 4.2.3.12
   H(+) + triphosphate(4-) + 6-pyruvoyl-5,6,7,8-tetrahydropterin <-> H(+) + 7,8-dihydroneopterin 3'-triphosphate(4-)  (intracellular)
   Genes: Taci_1270

17. 7,8-dihydroneopterin 3'-triphosphate acetaldehyde-lyase (6-carboxy-5,6,7,8-tetrahydropterin and triphosphate-forming), EC 4.1.2.50
   H(+) + H2O + 7,8-dihydroneopterin 3'-triphosphate(4-) <-> 2 H(+) + 6-carboxy-5,6,7,8-tetrahydropterin + triphosphate(4-) + acetaldehyde  (intracellular)
   Genes: Taci_1270

Genes: Taci_0949, MetaCyc_GH4K_977_MONOMER, Taci_0619, MetaCyc_GH4K_623_MONOMER, Taci_0618, MetaCyc_GH4K_622_MONOMER, Taci_0793, MetaCyc_GH4K_803_MONOMER, Taci_0198, Taci_1270, Taci_0882, Taci_0883, MetaCyc_GH4K_936_MONOMER

Subsystem: Folate biosynthesis